Organism: Bos taurus
Category: Metabolite Pathway / Metabolic
Propagated by homology from SMP0034194

## Description
A triglyceride (TG, triacylglycerol, TAG, or triacylglyceride) is an ester derived from glycerol and three fatty acids. Triglycerides are the main constituents of body fat in humans and other animals, as well as vegetable fat. They are also present in the blood to enable the bidirectional transference of adipose fat and blood glucose from the liver, and are a major component of human skin oils. (Wikipedia) De novo biosynthesis of triglycerides is also known as the phosphatidic acid pathway, and it is mainly associated with the liver and adipose tissue. All membrane-localized enzymes are coloured dark green in the image. First, dihydroxyacetone phosphate (or glycerone phosphate) from glycolysis is used by the cytosolic enzyme glycerol-3-phosphate dehydrogenase [NAD(+)] to synthesize sn-glycerol 3-phosphate. Second, the mitochondrial outer membrane enzyme glycerol-3-phosphate acyltransferase esterifies an acyl-group to the sn-1 position of sn-glycerol 3-phosphate to form 1-acyl-sn-glycerol 3-phosphate (lysophosphatidic acid or LPA). The next three steps are localized to the endoplasmic reticulum membrane. The enzyme 1-acyl-sn-glycerol-3-phosphate acyltransferase converts LPA into phosphatidic acid (1,2-diacyl-sn-glycerol 3-phosphate) by esterifying an acyl-group to the sn-2 position of the glycerol backbone. Next, magnesium-dependent phosphatidate phosphatase catalyzes the conversion of phosphatidic acid into diacylglycerol. Last, the enzyme diacylglycerol O-acyltransferase synthesizes triacylglycerol from diacylglycerol and a fatty acyl-CoA.

## Proteins
Glycerol-3-phosphate dehydrogenase [NAD(+)], cytoplasmic (GPD1, Q5EA88)

## Metabolites
Coenzyme A; DG(20:0/i-16:0/0:0); Dihydroxyacetone phosphate; Eicosanoyl-CoA; Glycerol 3-phosphate; Hydrogen Ion; Isohexadecanoyl-CoA; LysoPA(20:0/0:0); NAD; NADH; Nonadecanoyl-CoA; PA(20:0/i-16:0); Phosphate; TG(20:0/i-16:0/19:0); Water

## Reactions among these elements
1. Dihydroxyacetone phosphate + NADH => Glycerol 3-phosphate + NAD; catalyst: Glycerol-3-phosphate dehydrogenase [NAD(+)], cytoplasmic (GPD1)
2. Eicosanoyl-CoA + Glycerol 3-phosphate => Coenzyme A + LysoPA(20:0/0:0); catalyst: Glycerol-3-phosphate acyltransferase (GNPAT)
3. LysoPA(20:0/0:0) + Isohexadecanoyl-CoA => Coenzyme A + PA(20:0/i-16:0); catalyst: 1-Acyl-sn-glycerol-3-phosphate acyltransferase (AGPAT1)
4. PA(20:0/i-16:0) + Water => DG(20:0/i-16:0/0:0) + Phosphate; catalyst: Phosphatidate phosphatase
5. DG(20:0/i-16:0/0:0) + Nonadecanoyl-CoA => TG(20:0/i-16:0/19:0) + Coenzyme A; catalyst: Diacylglycerol O-acyltransferase

## References
PMID 16305752, PMID 16276094, PMID 11860120, PMID 19393038, PMID 11827942, PMID 12077321

Pathway: De Novo Triacylglycerol Biosynthesis TG(20:0/i-16:0/19:0) (SMP0159907)